# Phosphotransferase system (PTS) - Staphylococcus aureus subsp. aureus ST228/10388 (MRSA)
KEGG pathway saut02060
Organism: Staphylococcus aureus subsp. aureus ST228/10388 (MRSA) (Prokaryotes > Bacteria > Bacilli > Staphylococcus)
Genes are placed on KEGG's reference pathway by orthology. The organism may not use every step.
Class: Environmental Information Processing > Membrane transport

## Interactions and regulation (reference wiring, genes placed by orthology)
- Key: -> activation, -| inhibition, => induced expression, =| repressed expression, --- binding, -+- dissociation, ..> indirect effect, -/- lost interaction, ... state change.
- D-Glucose is linked to SAI1T1_2010280 [crr] (relation type not given)
- SAI1T1_2010280 [crr] is linked to D-Glucose 6-phosphate (relation type not given)
- fruB is linked to beta-D-Fructose 1,6-bisphosphate (relation type not given)
- N-Acetyl-D-glucosamine is linked to ptaA (relation type not given)
- ptaA is linked to N-Acetyl-D-glucosamine 6-phosphate (relation type not given)
- Maltose/D-Glucose is linked to the complex of SAI1T1_2001850 [malX] + SAI1T1_2010280 [crr] (relation type not given)
- The complex of SAI1T1_2001850 [malX] + SAI1T1_2010280 [crr] is linked to Maltose 6'-phosphate/D-Glucose 6-phosphate (relation type not given)
- D-Glucose/D-Glucoside is linked to ptsG/glcB (relation type not given)
- ptsG/glcB is linked to D-Glucose 6-phosphate (relation type not given)
- Sucrose is linked to scrA/SAI1T1_2001420 [scrA] (relation type not given)
- scrA/SAI1T1_2001420 [scrA] is linked to Sucrose 6-phosphate (relation type not given)
- Arbutin/Salicin/Cellobiose is linked to SAI1T1_2010280 [crr] (relation type not given)
- SAI1T1_2010280 [crr] is linked to Arbutin 6-phosphate/Salicin 6-phosphate/6-Phospho-beta-D-glucosyl-(1,4)-D-glucose (relation type not given)
- alpha,alpha-Trehalose is linked to the complex of SAI1T1_2003480 [treB] + SAI1T1_2010280 [crr] (relation type not given)
- The complex of SAI1T1_2003480 [treB] + SAI1T1_2010280 [crr] is linked to alpha,alpha'-Trehalose 6-phosphate (relation type not given)
- N-Acetylmuramate is linked to SAI1T1_2010280 [crr] (relation type not given)
- SAI1T1_2010280 [crr] is linked to N-Acetylmuramic acid 6-phosphate (relation type not given)
- Galactitol is linked to the complex of gatC + SAI1T1_2001880 [gatA] (relation type not given)
- The complex of gatC + SAI1T1_2001880 [gatA] is linked to Galactitol 1-phosphate (relation type not given)
- Lactose is linked to lacE (relation type not given)
- lacE is linked to Lactose 6'-phosphate (relation type not given)
- Mannitol is linked to mtlA (relation type not given)
- mtlA is linked to D-Mannitol 1-phosphate (relation type not given)
- D-Mannose -> SAI1T1_2019780 [manP] (phosphorylation)
- SAI1T1_2019780 [manP] -> D-Mannose 6-phosphate (phosphorylation)
- Ascorbate is linked to SAI1T1_2002540 [ulaA] (relation type not given)
- SAI1T1_2002540 [ulaA] is linked to L-Ascorbate 6-phosphate (relation type not given)

## Genes
- SAI1T1_2007690: Phosphoenolpyruvate-protein phosphotransferase [K08483; EC 2.7.3.9]
- ptsG (SAI1T1_2001390): PTS system glucose-specific EIICBA component [K20118; EC 2.7.1.199]
- glcB (SAI1T1_2018900): PTS family glucose/glucoside (Glc) porter component IIABC [K20118; EC 2.7.1.199]
- SAI1T1_2010280: PTS system, glucose subfamily, IIA subunit [K02777; EC 2.7.1.-]
- ptaA (SAI1T1_2012630): PTS system, N-acetylglucosamine-specific IIABC component [K02804; EC 2.7.1.193]
- SAI1T1_2001850: Putative uncharacterized protein [K02791; EC 2.7.1.199, 2.7.1.208]
- SAI1T1_2001420: Phosphotransferase system EIIC [K02810; EC 2.7.1.211]
- scrA (SAI1T1_2017630): PTS system, sucrose-specific IIBC component [K02810; EC 2.7.1.211]
- glvC (SAI1T1_2017150): PTS system, arbutin-like IIBC component [K02750; EC 2.7.1.208, 2.7.1.-]
- SAI1T1_2003480: PTS system, trehalose-specific IIBC subunit [K02819; EC 2.7.1.201]
- SAI1T1_2019780: Fructose phosphotransferase system enzyme fruA homolog [K25814; EC 2.7.1.191]
- mtlA (SAI1T1_2015920): PTS system mannitol-specific IIBC component [K02800; EC 2.7.1.197]
- lacE (SAI1T1_2016310): PTS family lactose-N,N-diacetylchitobiose-beta-glucoside (Lac) porter component IIBC [K02788; EC 2.7.1.207]
- SAI1T1_2001880: Putative uncharacterized protein [K02773; EC 2.7.1.200]
- gatC (SAI1T1_2001890): Probable PTS galactitol-specific enzyme IIC component [K02775]
- SAI1T1_2002540: Putative inner membrane protein [K03475]
- fruA (SAI1T1_2005400): Fructose specific permease [K02770; EC 2.7.1.202]
- fruB (SAI1T1_2005390): Fructose=1-phosphate kinase [K00882; EC 2.7.1.56]
